AGORA2 Staphylococcus aureus subsp aureus CIG1770: Transport, extracellular (part 1 of 2)
Organism: Staphylococcus aureus subsp aureus CIG1770
190 reactions and 155 genes.

- 2-Oxobutanoate [extracellular space] + proton [extracellular space] ⇌ 2-Oxobutanoate [cytosol] + proton [cytosol]. 2-Oxobutanoate transport via proton symport, reversible, no gene assigned.
- Acetaldehyde [extracellular space] ⇌ Acetaldehyde [cytosol]. Acetaldehyde Reversible Transport, no gene assigned. MetaNetX MNXR95212.
- N-acetyl-D-glucosamine [extracellular space] + Phosphoenolpyruvate [cytosol] → N-acetyl-D-glucosamine 6-phosphate(2-) [cytosol] + Pyruvate [cytosol]. N-Acetyl-D-glucosamine transport via PEP:Pyr PTS (EC 2.7.1.69), encoded by DH46_RS11985 and unknown gene and (DH46_RS15985 or DH46_RS07985) and (DH46_RS15985 or DH46_RS07985). MetaNetX MNXR81468.
- N-acetylneuraminate [extracellular space] + ATP [cytosol] + Water [cytosol] → N-acetylneuraminate [cytosol] + ADP [cytosol] + proton [cytosol] + hydrogenphosphate [cytosol]. N-acetylneuraminic acid uptake via ABC transporter, no gene assigned.
- (R)-Acetoin [extracellular space] ⇌ (R)-Acetoin [cytosol]. R acetoin diffusion, no gene assigned.
- Acetate [extracellular space] ⇌ Acetate [cytosol]. acetate transporter, no gene assigned.
- Adenosine [extracellular space] + proton [extracellular space] ⇌ Adenosine [cytosol] + proton [cytosol]. Adenosine Transport Cnt3, encoded by DH46_RS09350. MetaNetX MNXR491.
- 2-Oxoglutarate [extracellular space] + proton [extracellular space] ⇌ 2-Oxoglutarate [cytosol] + proton [cytosol]. 2-oxoglutarate reversible transport via symport, encoded by DH46_RS06640. MetaNetX MNXR599.
- L-alanyl-L-aspartate [extracellular space] + ATP [cytosol] + Water [cytosol] → ADP [cytosol] + L-alanyl-L-aspartate [cytosol] + proton [cytosol] + hydrogenphosphate [cytosol]. L-alanyl-L-aspartate transport via ABC system, encoded by (DH46_RS11485 or DH46_RS11505) or (DH46_RS11515 or DH46_RS11475) or (DH46_RS11480 or DH46_RS11500) or DH46_RS05385 or (DH46_RS11495 or DH46_RS11490 or DH46_RS07825). MetaNetX MNXR66728.
- L-alanyl-L-glutamine [extracellular space] + ATP [cytosol] + Water [cytosol] → ADP [cytosol] + L-alanyl-L-glutamine [cytosol] + proton [cytosol] + hydrogenphosphate [cytosol]. L-alanyl-L-glutamine transport via ABC system, encoded by (DH46_RS11505 or DH46_RS11485) or (DH46_RS11515 or DH46_RS11475) or (DH46_RS11500 or DH46_RS11480) or DH46_RS05385 or (DH46_RS11495 or DH46_RS11490 or DH46_RS07825). MetaNetX MNXR66733.
- L-alanyl-L-glutamate [extracellular space] + ATP [cytosol] + Water [cytosol] → ADP [cytosol] + L-alanyl-L-glutamate [cytosol] + proton [cytosol] + hydrogenphosphate [cytosol]. L-alanyl-L-glutamate transport via ABC system, encoded by (DH46_RS11485 or DH46_RS11505) or (DH46_RS11475 or DH46_RS11515) or (DH46_RS11480 or DH46_RS11500) or DH46_RS05385 or (DH46_RS07825 or DH46_RS11495 or DH46_RS11490). MetaNetX MNXR27782.
- L-alanylglycine [extracellular space] + ATP [cytosol] + Water [cytosol] → ADP [cytosol] + L-alanylglycine [cytosol] + proton [cytosol] + hydrogenphosphate [cytosol]. L-alanylglycine transport via ABC system, encoded by (DH46_RS11505 or DH46_RS11485) or (DH46_RS11475 or DH46_RS11515) or (DH46_RS11480 or DH46_RS11500) or DH46_RS05385 or (DH46_RS07825 or DH46_RS11495 or DH46_RS11490). MetaNetX MNXR66734.
- L-alanyl-L-histidine [extracellular space] + ATP [cytosol] + Water [cytosol] → ADP [cytosol] + L-alanyl-L-histidine [cytosol] + proton [cytosol] + hydrogenphosphate [cytosol]. L-alanyl-L-histidine transport via ABC system, encoded by (DH46_RS11505 or DH46_RS11485) or (DH46_RS11515 or DH46_RS11475) or (DH46_RS11500 or DH46_RS11480) or DH46_RS05385 or (DH46_RS07825 or DH46_RS11495 or DH46_RS11490). MetaNetX MNXR66735.
- L-alanyl-L-leucine [extracellular space] + ATP [cytosol] + Water [cytosol] → ADP [cytosol] + L-alanyl-L-leucine [cytosol] + proton [cytosol] + hydrogenphosphate [cytosol]. L-alanyl-L-leucine transport via ABC system, encoded by (DH46_RS11505 or DH46_RS11485) or (DH46_RS11515 or DH46_RS11475) or (DH46_RS11500 or DH46_RS11480) or DH46_RS05385 or (DH46_RS11495 or DH46_RS11490 or DH46_RS07825). MetaNetX MNXR66736.
- L-alanine [extracellular space] ⇌ L-alanine [cytosol]. Transport of Alanine via Pat4, encoded by 931449.3.296.peg or 931449.3.2275.peg.
- L-alanyl-L-threonine [extracellular space] + ATP [cytosol] + Water [cytosol] → ADP [cytosol] + L-alanyl-L-threonine [cytosol] + proton [cytosol] + hydrogenphosphate [cytosol]. L-alanyl-L-threonine transport via ABC system, encoded by (DH46_RS11505 or DH46_RS11485) or (DH46_RS11475 or DH46_RS11515) or (DH46_RS11500 or DH46_RS11480) or DH46_RS05385 or (DH46_RS07825 or DH46_RS11495 or DH46_RS11490). MetaNetX MNXR79909.
- L-alanine [extracellular space] + proton [extracellular space] → L-alanine [cytosol] + proton [cytosol]. L-alanine transport in via proton symport, encoded by DH46_RS13560.
- L-alanine [extracellular space] + Sodium [extracellular space] → L-alanine [cytosol] + Sodium [cytosol]. Alanine-Sodium Symporter, encoded by DH46_RS11615. MetaNetX MNXR95692.
- Arbutin [extracellular space] + Phosphoenolpyruvate [cytosol] → Arbutin 6-phosphate [cytosol] + Pyruvate [cytosol]. arbutin transport via PEP:Pyr PTS, encoded by unknown gene and DH46_RS11985 and unknown genes. MetaNetX MNXR27756.
- L-arabinose [extracellular space] + ATP [cytosol] + Water [cytosol] → ADP [cytosol] + L-arabinose [cytosol] + proton [cytosol] + hydrogenphosphate [cytosol]. L-arabinose transport via ABC system (EC 3.6.3.17), encoded by DH46_RS07700. MetaNetX MNXR774.
- L-arginine [extracellular space] + ATP [cytosol] + Water [cytosol] → ADP [cytosol] + L-arginine [cytosol] + proton [cytosol] + hydrogenphosphate [cytosol]. L-arginine transport via ABC system (EC 3.6.3.21), encoded by 931449.3.2468_30.peg. MetaNetX MNXR785.
- L-arginine [extracellular space] + Ornithine [cytosol] ⇌ L-arginine [cytosol] + Ornithine [extracellular space]. Y+Lat2 Utilized Transport, encoded by 931449.3.1659.peg or 931449.3.490.peg. MetaNetX MNXR30738.
- Arsenobetaine [extracellular space] + ATP [cytosol] + Water [cytosol] → ADP [cytosol] + Arsenobetaine [cytosol] + proton [cytosol] + hydrogenphosphate [cytosol]. arsenobetaine transport in via ABC system, encoded by unknown genes and DH46_RS10440. MetaNetX MNXR79898.
- Arsenobetaine [extracellular space] + proton [extracellular space] ⇌ Arsenobetaine [cytosol] + proton [cytosol]. arsenobetaine transport in via proton symport, encoded by DH46_RS03870 or DH46_RS13520. MetaNetX MNXR79899.
- arsenite [extracellular space] ⇌ arsenite [cytosol]. arsenite transport via diffusion, encoded by DH46_RS15705. MetaNetX MNXR854.
- arsenate [extracellular space] ⇌ arsenate [cytosol]. Arsenate transport via permease, encoded by DH46_RS15705. MetaNetX MNXR66725.
- L-aspartate [extracellular space] + proton [extracellular space] ⇌ L-aspartate [cytosol] + proton [cytosol]. L-aspartate reversible transport via proton symport, encoded by DH46_RS04905. MetaNetX MNXR873.
- ATP [cytosol] + Biotin [extracellular space] + Water [cytosol] → ADP [cytosol] + Biotin [cytosol] + proton [cytosol] + hydrogenphosphate [cytosol]. Biotin transport via ABC system, encoded by 931449.3.140_16.peg. MetaNetX MNXR27598.
- Benzamide [extracellular space] + proton [extracellular space] ⇌ Benzamide [cytosol] + proton [cytosol]. Benzamide transport via proton symport, no gene assigned.
- benzoate [cytosol] → benzoate [extracellular space]. beta-glucuronidase reaction product export Benzoate, no gene assigned.
- calcium(2+) [extracellular space] + proton [cytosol] → calcium(2+) [cytosol] + proton [extracellular space]. Calcium transport via proton antiport, irreversible, no gene assigned. MetaNetX MNXR1036.
- ATP [cytosol] + Cadmium [cytosol] + Water [cytosol] → ADP [cytosol] + Cadmium [extracellular space] + proton [cytosol] + hydrogenphosphate [cytosol]. cadmium transport out via ABC system (EC 3.6.3.3, 3.6.3.46), encoded by DH46_RS05885. MetaNetX MNXR19981.
- ATP [cytosol] + L-cysteinylglycine [extracellular space] + Water [cytosol] → ADP [cytosol] + L-cysteinylglycine [cytosol] + proton [cytosol] + hydrogenphosphate [cytosol]. L-cysteinylglycine transport via ABC system, encoded by (DH46_RS11505 or DH46_RS11485) or (DH46_RS11475 or DH46_RS11515) or (DH46_RS11480 or DH46_RS11500) or DH46_RS05385 or (DH46_RS11495 or DH46_RS11490 or DH46_RS07825). MetaNetX MNXR1130.
- ATP [cytosol] + Choline [extracellular space] + Water [cytosol] → ADP [cytosol] + Choline [cytosol] + proton [cytosol] + hydrogenphosphate [cytosol]. choline transport via ABC system, encoded by (DH46_RS05265 and DH46_RS05270 and DH46_RS05275 and DH46_RS05280) or DH46_RS10445. MetaNetX MNXR1145.
- Choline [extracellular space] + proton [extracellular space] ⇌ Choline [cytosol] + proton [cytosol]. choline transport via proton symport, reversible, encoded by DH46_RS06185. MetaNetX MNXR1146.
- ATP [cytosol] + Choline sulfate [extracellular space] + Water [cytosol] → ADP [cytosol] + Choline sulfate [cytosol] + proton [cytosol] + hydrogenphosphate [cytosol]. Choline ABC transport, encoded by DH46_RS05270 and DH46_RS05265 and DH46_RS05275 and DH46_RS05280. MetaNetX MNXR1157.
- Carbon dioxide [extracellular space] ⇌ Carbon dioxide [cytosol]. CO2 Transporter via Diffusion, no gene assigned. MetaNetX MNXR96810.
- Co2+ [cytosol] ⇌ Co2+ [extracellular space]. cobalt transport in/out via permease (no H+), encoded by DH46_RS04875 or DH46_RS04705. MetaNetX MNXR82021.
- ATP [cytosol] + L-Carnitine [extracellular space] + Water [cytosol] → ADP [cytosol] + L-Carnitine [cytosol] + proton [cytosol] + hydrogenphosphate [cytosol]. L-carnitine transport via ABC system, encoded by DH46_RS05280 and DH46_RS05275 and DH46_RS05265 and DH46_RS05270. MetaNetX MNXR93923.
- ATP [cytosol] + crotonobetaine [extracellular space] + Water [cytosol] → ADP [cytosol] + crotonobetaine [cytosol] + proton [cytosol] + hydrogenphosphate [cytosol]. Crotono-betaine ABC transport, encoded by unknown gene and DH46_RS10440 and unknown gene. MetaNetX MNXR1315.
- ATP [cytosol] + L-cysteine [extracellular space] + Water [cytosol] → ADP [cytosol] + L-cysteine [cytosol] + proton [cytosol] + hydrogenphosphate [cytosol]. L-cysteine transport via ABC system (EC 3.6.3.21), encoded by DH46_RS05060. MetaNetX MNXR1366.
- Cytidine [extracellular space] + proton [extracellular space] → Cytidine [cytosol] + proton [cytosol]. cytidine transport in via proton symport, encoded by DH46_RS09350. MetaNetX MNXR97044.
- Cytidine [extracellular space] + Sodium [extracellular space] → Cytidine [cytosol] + Sodium [cytosol]. Cytidine Transport in via Sodium Symport, encoded by DH46_RS08155. MetaNetX MNXR97045.
- Diacetyl [cytosol] + proton [extracellular space] → Diacetyl [extracellular space] + proton [cytosol]. diacetyl transport out via proton antiport, no gene assigned.
- 2-deoxyadenosine [extracellular space] + proton [extracellular space] ⇌ 2-deoxyadenosine [cytosol] + proton [cytosol]. deoxyadenosine transport in via proton symport reversible, encoded by unknown gene and DH46_RS09350. MetaNetX MNXR1406.
- D-alanine [extracellular space] + proton [extracellular space] ⇌ D-alanine [cytosol] + proton [cytosol]. D-Alanine Transport via Proton Symport, encoded by (DH46_RS15640 or DH46_RS05215) or DH46_RS13560 or (unknown gene and (DH46_RS05215 or DH46_RS15640)). MetaNetX MNXR97135.
- Deoxycytidine [extracellular space] + proton [extracellular space] ⇌ Deoxycytidine [cytosol] + proton [cytosol]. deoxycytidine transport in via proton symport reversible, encoded by DH46_RS09350. MetaNetX MNXR1480.
- ATP [cytosol] + Gemcitabine [extracellular space] + Water [cytosol] → ADP [cytosol] + Gemcitabine [cytosol] + proton [cytosol] + hydrogenphosphate [cytosol]. Gemcitabine (2,2-difluorodeoxycytidine) Purine nucleoside ABC transporter, no gene assigned.
- 2,2-Difluorodeoxyuridine [cytosol] → 2,2-Difluorodeoxyuridine [extracellular space]. 2,2-Difluorodeoxyuridine export, no gene assigned.
- Deoxyguanosine [extracellular space] + proton [extracellular space] → Deoxyguanosine [cytosol] + proton [cytosol]. deoxyguanosine transport in via proton symport, encoded by DH46_RS09350. MetaNetX MNXR1529.
- Deoxyinosine [extracellular space] + proton [extracellular space] → Deoxyinosine [cytosol] + proton [cytosol]. deoxyinosine transport in via proton symport, encoded by DH46_RS09350. MetaNetX MNXR1603.
- ATP [cytosol] + 2-deoxy-D-ribose [extracellular space] + Water [cytosol] → ADP [cytosol] + 2-deoxy-D-ribose [cytosol] + proton [cytosol] + hydrogenphosphate [cytosol]. Deoxyribose transport via ABC system, encoded by DH46_RS08010 and unknown genes. MetaNetX MNXR53371.
- proton [extracellular space] + D-serine [extracellular space] ⇌ proton [cytosol] + D-serine [cytosol]. d_Serine transport via proton symport, encoded by DH46_RS05215 or DH46_RS15640. MetaNetX MNXR1803.
- Deoxyuridine [extracellular space] + proton [extracellular space] → Deoxyuridine [cytosol] + proton [cytosol]. deoxyuridine transport in via proton symport, encoded by DH46_RS09350. MetaNetX MNXR1815.
- proton [extracellular space] + D-lactate [extracellular space] ⇌ proton [cytosol] + D-lactate [cytosol]. D-Lactate Transport via Proton Symport, no gene assigned. MetaNetX MNXR97838.
- Ethanol [extracellular space] + proton [extracellular space] ⇌ Ethanol [cytosol] + proton [cytosol]. ethanol reversible transport via proton symport, no gene assigned.
- L-Fucose 1-phosphate [extracellular space] + 2 hydrogenphosphate [cytosol] ⇌ L-Fucose 1-phosphate [cytosol] + 2 hydrogenphosphate [extracellular space]. Fucose 1-phosphate transport via phosphate antiport, encoded by DH46_RS07740. MetaNetX MNXR2335.
- ATP [cytosol] + Fe2+ [extracellular space] + Water [cytosol] → ADP [cytosol] + Fe2+ [cytosol] + proton [cytosol] + hydrogenphosphate [cytosol]. iron (II) transport via ABC system, encoded by DH46_RS06015 or DH46_RS05845. MetaNetX MNXR2211.
- ATP [cytosol] + Fe3+ [extracellular space] + Water [cytosol] → ADP [cytosol] + Fe3+ [cytosol] + proton [cytosol] + hydrogenphosphate [cytosol]. iron (III) transport via ABC system (EC 3.6.3.30), no gene assigned. MetaNetX MNXR2227.
- Fe3+ [extracellular space] → Fe3+ [cytosol]. iron III transport, encoded by DH46_RS08310 and DH46_RS08315. MetaNetX MNXR2228.
- ATP [cytosol] + Ferrichrome [extracellular space] + Water [cytosol] → ADP [cytosol] + Ferrichrome [cytosol] + proton [cytosol] + hydrogenphosphate [cytosol]. Ferrichrome transport via ABC module, encoded by ((DH46_RS10510 or DH46_RS10515) and DH46_RS10520 and DH46_RS10525) or (unknown gene and DH46_RS10060 and unknown genes or (DH46_RS03800 and DH46_RS03805) or (DH46_RS11745 or DH46_RS07070 or DH46_RS03810). MetaNetX MNXR2233.
- ATP [cytosol] + 2 Citrate [extracellular space] + Fe3+ [extracellular space] + Water [cytosol] → ADP [cytosol] + 2 Citrate [cytosol] + Fe3+ [cytosol] + proton [cytosol] + hydrogenphosphate [cytosol]. iron (III) dicitrate transport via ABC system, encoded by DH46_RS09875. MetaNetX MNXR2236.
- ATP [cytosol] + Folate [cytosol] + Water [cytosol] → ADP [cytosol] + Folate [extracellular space] + proton [cytosol] + hydrogenphosphate [cytosol]. Folate Transport by ABCa11, encoded by 931449.3.80_27.peg or 931449.3.81_27.peg.
- Formate [extracellular space] + proton [extracellular space] ⇌ Formate [cytosol] + proton [cytosol]. formate transport in via proton symport, encoded by DH46_RS05000 or DH46_RS08110. MetaNetX MNXR2278.
- D-Fructose [extracellular space] + Phosphoenolpyruvate [cytosol] → D-Fructose 1-phosphate [cytosol] + Pyruvate [cytosol]. D-fructose transport via PEP:Pyr PTS, encoded by DH46_RS10320 and DH46_RS11985 and unknown gene and DH46_RS10320 and DH46_RS10320. MetaNetX MNXR82881.
- D-Glucose 6-phosphate [extracellular space] + 2 hydrogenphosphate [cytosol] → D-Glucose 6-phosphate [cytosol] + 2 hydrogenphosphate [extracellular space]. Glucose-6-phosphate transport via phosphate antiport, encoded by DH46_RS07740. MetaNetX MNXR69086.
- galactitol [extracellular space] + Phosphoenolpyruvate [cytosol] → Galactitol 1-phosphate [cytosol] + Pyruvate [cytosol]. Galactitol transport via PEP:Pyr PTS, encoded by DH46_RS07885 and DH46_RS07890 and unknown gene and DH46_RS11985 and DH46_RS07880. MetaNetX MNXR2532.
- ATP [cytosol] + D-Galactose [extracellular space] + Water [cytosol] → ADP [cytosol] + D-Galactose [cytosol] + proton [cytosol] + hydrogenphosphate [cytosol]. D-galactose transport via ABC system (EC 3.6.3.17), no gene assigned. MetaNetX MNXR50923.
- D-Glucosamine [extracellular space] + Phosphoenolpyruvate [cytosol] → D-Glucosamine 6-phosphate [cytosol] + Pyruvate [cytosol]. D-glucosamine transport via PEP:Pyr PTS, encoded by DH46_RS11985 and unknown gene. MetaNetX MNXR2545.
- ATP [cytosol] + gamma-butyrobetaine [extracellular space] + Water [cytosol] → ADP [cytosol] + gamma-butyrobetaine [cytosol] + proton [cytosol] + hydrogenphosphate [cytosol]. gbbtn[c] ABC transport, encoded by DH46_RS10440 and unknown genes. MetaNetX MNXR93926.
- D-gluconate [extracellular space] + proton [extracellular space] ⇌ D-gluconate [cytosol] + proton [cytosol]. D-gluconate transport via proton symport, reversible, encoded by DH46_RS05575. MetaNetX MNXR2667.
- ATP [cytosol] + D-glucose [extracellular space] + Water [cytosol] → ADP [cytosol] + D-glucose [cytosol] + proton [cytosol] + hydrogenphosphate [cytosol]. D-glucose transport via ABC system (EC 3.6.3.17), encoded by DH46_RS07700. MetaNetX MNXR93922.
- D-glucose [extracellular space] + Phosphoenolpyruvate [cytosol] → D-Glucose 6-phosphate [cytosol] + Pyruvate [cytosol]. D-glucose transport via PEP:Pyr PTS, encoded by ((DH46_RS13925 or DH46_RS05775 or DH46_RS07615) and (DH46_RS07615 or DH46_RS05775) and (DH46_RS07615 or DH46_RS05775)) or ((DH46_RS07615 or DH46_RS05775 or DH46_RS13925) and (DH46_RS07615 or DH46_RS05775) and unknown gene and DH46_RS11985 and (DH46_RS05775 or DH46_RS07615)) or (DH46_RS07860 and DH46_RS07860). MetaNetX MNXR93928.
- ATP [cytosol] + L-glutamine [extracellular space] + Water [cytosol] → ADP [cytosol] + L-glutamine [cytosol] + proton [cytosol] + hydrogenphosphate [cytosol]. L-glutamine transport via ABC system (EC 3.6.3.21), encoded by 931449.3.2467_24.peg. MetaNetX MNXR2704.
- ATP [cytosol] + L-glutamate [extracellular space] + Water [cytosol] → ADP [cytosol] + L-glutamate [cytosol] + proton [cytosol] + hydrogenphosphate [cytosol]. L-glutamate transport via ABC system (EC 3.6.3.21), encoded by DH46_RS16705. MetaNetX MNXR39726.
- L-glutamate [extracellular space] + proton [extracellular space] ⇌ L-glutamate [cytosol] + proton [cytosol]. L-glutamate transport via proton symport, reversible, encoded by DH46_RS04905. MetaNetX MNXR31615.
- ATP [cytosol] + Glycyl-L-asparagine [extracellular space] + Water [cytosol] → ADP [cytosol] + Glycyl-L-asparagine [cytosol] + proton [cytosol] + hydrogenphosphate [cytosol]. Glycyl-L-asparagine transport via ABC system, encoded by (DH46_RS11485 or DH46_RS11505) or (DH46_RS11475 or DH46_RS11515) or (DH46_RS11480 or DH46_RS11500) or DH46_RS05385 or (DH46_RS07825 or DH46_RS11490 or DH46_RS11495). MetaNetX MNXR66738.
- ATP [cytosol] + Glycyl-L-aspartate [extracellular space] + Water [cytosol] → ADP [cytosol] + Glycyl-L-aspartate [cytosol] + proton [cytosol] + hydrogenphosphate [cytosol]. Glycyl-L-aspartate transport via ABC system, encoded by (DH46_RS11485 or DH46_RS11505) or (DH46_RS11515 or DH46_RS11475) or (DH46_RS11480 or DH46_RS11500) or DH46_RS05385 or (DH46_RS11495 or DH46_RS11490 or DH46_RS07825). MetaNetX MNXR66732.
- ATP [cytosol] + glycine betaine [extracellular space] + Water [cytosol] → ADP [cytosol] + glycine betaine [cytosol] + proton [cytosol] + hydrogenphosphate [cytosol]. Glycine betaine transport via ABC system, encoded by (unknown gene and DH46_RS10440 and unknown gene) or DH46_RS10440. MetaNetX MNXR2744.
- glycine betaine [extracellular space] + proton [extracellular space] ⇌ glycine betaine [cytosol] + proton [cytosol]. Glycine betaine transport via proton symport, reversible, encoded by DH46_RS03870 or DH46_RS13520. MetaNetX MNXR2745.
- Glycerol 3-phosphate [extracellular space] + proton [extracellular space] → Glycerol 3-phosphate [cytosol] + proton [cytosol]. glycerol-3-phosphate transport in via proton symport irreversible, encoded by DH46_RS08275.
- ATP [cytosol] + Gly-Cys [extracellular space] + Water [cytosol] → ADP [cytosol] + Gly-Cys [cytosol] + proton [cytosol] + hydrogenphosphate [cytosol]. Gly-Cys ABC transporter, encoded by (DH46_RS11485 or DH46_RS11505) or (DH46_RS11475 or DH46_RS11515) or (DH46_RS11480 or DH46_RS11500) or DH46_RS05385 or (DH46_RS07825 or DH46_RS11490 or DH46_RS11495). MetaNetX MNXR29608.
- Glycerol [cytosol] ⇌ Glycerol [extracellular space]. Glycerol Transport via Channel, encoded by DH46_RS13120. MetaNetX MNXR100343.
- ATP [cytosol] + Glycyl-L-glutamine [extracellular space] + Water [cytosol] → ADP [cytosol] + Glycyl-L-glutamine [cytosol] + proton [cytosol] + hydrogenphosphate [cytosol]. Glycyl-L-glutamine transport via ABC system, encoded by (DH46_RS11485 or DH46_RS11505) or (DH46_RS11475 or DH46_RS11515) or (DH46_RS11500 or DH46_RS11480) or DH46_RS05385 or (DH46_RS07825 or DH46_RS11490 or DH46_RS11495). MetaNetX MNXR66739.
- ATP [cytosol] + Glycyl-L-glutamate [extracellular space] + Water [cytosol] → ADP [cytosol] + Glycyl-L-glutamate [cytosol] + proton [cytosol] + hydrogenphosphate [cytosol]. Glycyl-L-glutamate transport via ABC system, encoded by (DH46_RS11505 or DH46_RS11485) or (DH46_RS11475 or DH46_RS11515) or (DH46_RS11500 or DH46_RS11480) or DH46_RS05385 or (DH46_RS07825 or DH46_RS11490 or DH46_RS11495). MetaNetX MNXR66729.
- Glycylleucine [extracellular space] + proton [extracellular space] → Glycylleucine [cytosol] + proton [cytosol]. Transport of Glycylleucine by the Apical Pept1 Amino Acid Transporters, encoded by (DH46_RS11485 or DH46_RS11505) or (DH46_RS11515 or DH46_RS11475) or (DH46_RS11480 or DH46_RS11500) or DH46_RS05385 or (DH46_RS07825 or DH46_RS11495 or DH46_RS11490). MetaNetX MNXR100350.
- ATP [cytosol] + Glycyl-L-methionine [extracellular space] + Water [cytosol] → ADP [cytosol] + Glycyl-L-methionine [cytosol] + proton [cytosol] + hydrogenphosphate [cytosol]. Glycyl-L-methionine transport via ABC system, encoded by (DH46_RS11485 or DH46_RS11505) or (DH46_RS11515 or DH46_RS11475) or (DH46_RS11500 or DH46_RS11480) or DH46_RS05385 or (DH46_RS07825 or DH46_RS11490 or DH46_RS11495). MetaNetX MNXR66730.
- ATP [cytosol] + Glycylphenylalanine [extracellular space] + Water [cytosol] → ADP [cytosol] + Glycylphenylalanine [cytosol] + proton [cytosol] + hydrogenphosphate [cytosol]. Glycyl-L-phenylalanine transport via ABC system, encoded by (DH46_RS11485 or DH46_RS11505) or (DH46_RS11475 or DH46_RS11515) or (DH46_RS11500 or DH46_RS11480) or DH46_RS05385 or (DH46_RS07825 or DH46_RS11495 or DH46_RS11490). MetaNetX MNXR29610.